EMBL GEMs Aerococcus viridans CCUG4311: Reactions with no subsystem
Organism: Aerococcus viridans CCUG4311
14 reactions and 12 genes.

1. Alcohol dehydrogenase (ethanol, NADP), EC 1.1.1.71
   Acetaldehyde + H+ + NADPH -> Ethanol + NADP+  (cytosol)
   Genes: AWM76_RS05630 [WP_003141562_1]

2. LL-diaminopimelate aminotransferase, EC 2.6.1.83
   LL-2,6-Diaminoheptanedioate + 2-Oxoglutarate -> L-Glutamate + H+ + H2O + 2,3,4,5-Tetrahydrodipicolinate  (cytosol)
   Genes: AWM76_RS00870 [WP_003140774_1]

3. Biomass reaction
   0.000215957 10-Formyltetrahydrofolate + 0.497466 L-Alanine + 0.000215957 S-Adenosyl-L-methionine + 0.286451 L-Arginine + 0.233442 L-Asparagine + 0.233442 L-Aspartate + 52.4155 ATP + 0.00504062 Calcium + 0.00504062 Chloride + 0.000557809 CoA + 9.68419e-05 Co2+ + 0.129292 CTP + 0.000686609 Cu2+ + 0.0886878 L-Cysteine + 0.0253397 DATP + 0.0261638 DCTP + 0.0261638 DGTP + 0.0253397 DTTP + 0.000215957 FAD + 0.00650293 Fe2+ + 0.00756142 Fe3+ + 0.254849 L-Glutamine + 0.254849 L-Glutamate + 0.59329 Glycine + 0.208303 GTP + 47.0666 H2O + 0.0917461 L-Histidine + 0.281354 L-Isoleucine + 0.189029 Potassium + 0.436303 L-Leucine + 0.332324 L-Lysine + 0.148832 L-Methionine + 0.00840103 Magnesium + 0.000215957 5,10-Methylenetetrahydrofolate + 0.000669178 Mn2+ + 9.68419e-05 Menaquinol 8 + 0.00177318 NAD+ + 0.000432883 NADP+ + 0.179414 L-Phenylalanine + 0.214074 L-Proline + 0.000215957 Pyridoxal 5'-phosphate + 0.000215957 Riboflavin + 0.208977 L-Serine + 0.004201 Sulfate + 0.000215957 5,6,7,8-Tetrahydrofolate + 0.000215957 Thiamine diphosphate + 0.245675 L-Threonine + 0.0550478 L-Tryptophan + 0.133541 L-Tyrosine + 0.0968419 Undecaprenyl-diphospho-N-acetylmuramoyl-(N-acetylglucosamine)-L-ala-D-glu-meso-2,6-diaminopimeloyl-D-ala-D-ala + 0.139553 UTP + 0.409798 L-Valine + 0.000330231 Zinc -> 52.2462 ADP + 52.2462 H+ + 52.242 Phosphate + 0.749462 Diphosphate  (cytosol)

4. NAD(P)H-flavin oxidoreductase, EC 1.5.1.39
   Reduced FMN + NADP+ -> FMN + H+ + NADPH  (cytosol)
   Genes: AWM76_RS10245 [WP_003142373_1]

5. Glutathione peroxidase
   Oxidized glutathione + 2 H2O <-> 2 Reduced glutathione + Hydrogen peroxide  (extracellular space)
   Genes: AWM76_RS02435 [WP_003142160_1]

6. Hydroxymethylglutaryl CoA synthase (ir), EC 2.3.3.10
   Acetoacetyl-CoA + Acetyl-CoA + H2O -> CoA + H+ + Hydroxymethylglutaryl CoA  (cytosol)
   Genes: AWM76_RS07830 [WP_039935944_1]

7. Hydroxymethylglutaryl CoA reductase (ir), EC 1.1.1.34
   2 H+ + 2 NADPH + Hydroxymethylglutaryl CoA -> CoA + 2 NADP+ + R Mevalonate  (cytosol)
   Genes: AWM76_RS07825 [WP_003143380_1]

8. IMP cyclohydrolase, EC 3.5.4.10
   5-Formamido-1-(5-phospho-D-ribosyl)imidazole-4-carboxamide -> H2O + IMP  (cytosol)
   Genes: purH [WP_003142086_1]

9. Acetohydroxy acid isomeroreductase, EC 1.1.1.86
   (S)-2-Acetolactate + H+ + NADPH -> (R)-2,3-Dihydroxy-3-methylbutanoate + NADP+  (cytosol)
   Genes: ilvC [WP_039935218_1]

10. Nicotinate phosphoribosyltransferase
   Nicotinate D-ribonucleotide + Diphosphate <-> H+ + Nicotinate + 5-Phospho-alpha-D-ribose 1-diphosphate  (cytosol)
   Genes: AWM76_RS09445 [WP_004262834_1]

11. Phosphoglycerate mutase, EC 5.4.2.12
   3-Phospho-D-glycerate <-> D-Glycerate 2-phosphate  (cytosol)
   Genes: gpmI [WP_003143085_1] or AWM76_RS04840 [WP_003143106_1]

12. SCYSSL
   2 Reduced glutathione + S-Sulfo-L-cysteine <-> L-Cysteine + Oxidized glutathione + H+ + Sulfite  (cytosol)

13. O succinylhomoserine lyase  L cysteine
   L-Cysteine + O-Succinyl-L-homoserine -> H+ + Succinate + L Cystathionine  (cytosol)
   Genes: AWM76_RS00015 [WP_003142380_1]

14. Cystathionine b lyase
   H2O + L Cystathionine -> L-Homocysteine + Ammonium + Pyruvate  (cytosol)